Intracellular demand in an organism or community that the file does not name
Subsystem of LF_bin_27_pep (JianfengLiu1/Biohydrogen_GEMs_iMeta), a genome-scale metabolic model of an organism or community that the file does not name. It holds 1 reaction.
The model file names no subsystems; reactions are grouped by the subsystem or pathway that their identifiers have in BiGG, VMH, KEGG or MetaCyc, so a group may be only a fragment of its pathway.

Boundary reactions, cytosol, leaves the system: 4-Hydroxy-benzyl alcohol.